De Novo Triacylglycerol Biosynthesis TG(22:0/16:0/a-17:0) (SMP0106123, PW107164)

Organism: Rattus norvegicus
Category: Metabolic

Description
A triglyceride (TG, triacylglycerol, TAG, or triacylglyceride) is an ester derived from glycerol and three fatty acids. Triglycerides are the main constituents of body fat in humans and other animals, as well as vegetable fat. They are also present in the blood to enable the bidirectional transference of adipose fat and blood glucose from the liver, and are a major component of human skin oils (Wikipedia). De novo biosynthesis of triglycerides is also known as the phosphatidic acid pathway, and it is mainly associated with the liver and adipose tissue. All membrane-localized enzymes are coloured dark green in the image. First, dihydroxyacetone phosphate (or glycerone phosphate) from glycolysis is used by the cytosolic enzyme glycerol-3-phosphate dehydrogenase [NAD(+)] to synthesize sn-glycerol 3-phosphate. Second, the mitochondrial outer membrane enzyme glycerol-3-phosphate acyltransferase esterifies an acyl-group to the sn-1 position of sn-glycerol 3-phosphate to form 1-acyl-sn-glycerol 3-phosphate (lysophosphatidic acid or LPA). The next three steps are localized to the endoplasmic reticulum membrane. The enzyme 1-acyl-sn-glycerol-3-phosphate acyltransferase converts LPA into phosphatidic acid (1,2-diacyl-sn-glycerol 3-phosphate) by esterifying an acyl-group to the sn-2 position of the glycerol backbone. Next, magnesium-dependent phosphatidate phosphatase catalyzes the conversion of phosphatidic acid into diacylglycerol. Last, the enzyme diacylglycerol O-acyltransferase synthesizes triacylglycerol from diacylglycerol and a fatty acyl-CoA.

Steps
1. NADH + Dihydroxyacetone phosphate + Hydrogen Ion => NAD + Glycerol 3-phosphate; catalyst: Glycerol-3-phosphate dehydrogenase [NAD(+)], cytoplasmic (Gpd1l)
2. Docosanoyl-CoA + Glycerol 3-phosphate => Coenzyme A + LPA(22:0/0:0); catalyst: Glycerol-3-phosphate acyltransferase 2, mitochondrial (Gpat2)
3. Transport: LPA(22:0/0:0) [Mitochondrial Outer Membrane] => LPA(22:0/0:0) [Endoplasmic Reticulum Membrane]
4. Palmityl-CoA + LPA(22:0/0:0) => Coenzyme A + PA(22:0/16:0); catalyst: 1-acylglycerol-3-phosphate O-acyltransferase 1
5. Water + PA(22:0/16:0) => DG(22:0/16:0/0:0) + Phosphate; catalyst: Lipin 2
6. Anteisoheptadecanoyl-CoA + DG(22:0/16:0/0:0) => Coenzyme A + TG(22:0/16:0/a-17:0); catalyst: Diacylglycerol O-acyltransferase (Dgat1)

Linked pathways
Glycolysis via Dihydroxyacetone phosphate

Proteins
Glycerol-3-phosphate dehydrogenase [NAD(+)] (Gpd1l, D3ZAP9); Glycerol-3-phosphate acyltransferase 2, mitochondrial (Gpat2, D3ZI76); 1-acylglycerol-3-phosphate O-acyltransferase 1; Lipin 2; Diacylglycerol O-acyltransferase 1 (Dgat1, Q9ERM3)

Metabolites
Anteisoheptadecanoyl-CoA; Coenzyme A; DG(22:0/16:0/0:0); Dihydroxyacetone phosphate; Docosanoyl-CoA; Glycerol 3-phosphate; Hydrogen Ion; LPA(22:0/0:0); NAD; NADH; PA(22:0/16:0); Palmityl-CoA; Phosphate; TG(22:0/16:0/a-17:0); Water